One subsystem of AGORA2 Escherichia coli TW09109, a genome-scale metabolic model of Escherichia coli TW09109, version 2.01: 12 reactions and 7 genes.

1. Cytosine Deaminase, EC 3.5.4.1
   cytosine + H2O + H+ => Ammonium + uracil  (cytosol)
   Genes: ECTW09109_RS22620

2. Pyrimidine-Nucleoside Phosphorylase (Uracil), EC 2.4.2.2, 2.4.2.3
   phosphate + Uridine <=> alpha-D-Ribose 1-phosphate + uracil  (cytosol)
   Genes: ECTW09109_RS01835

3. DUTP Diphosphatase, EC 3.6.1.-, 3.6.1.23, 3.6.1.9
   dUTP + H2O => dUMP + H+ + Diphosphate  (cytosol)
   Genes: ECTW09109_RS02970

4. 5-Nucleotidase (dUMP), EC 3.1.3.5, 3.1.3.89
   dUMP + H2O => Deoxyuridine + phosphate  (cytosol)
   Genes: ECTW09109_RS21915 or ECTW09109_RS07655

5. 5-Methylcytosine aminohydrolase, EC 3.5.4.1
   5-Methylcytosine + H2O + H+ => Ammonium + Thymine  (cytosol)
   Genes: ECTW09109_RS22620

6. Thymidine Phosphorylase, EC 2.4.2.2, 2.4.2.4
   phosphate + Thymidine <=> 2-Deoxy-D-ribose 1-phosphate + Thymine  (cytosol)
   Genes: ECTW09109_RS24430

7. 5-Nucleotidase (UMP), EC 3.1.3.5
   H2O + UMP => phosphate + Uridine  (cytosol)
   Genes: ECTW09109_RS21915

8. 5-Nucleotidase (dCMP), EC 3.1.3.5, 3.1.3.89
   dCMP + H2O => Deoxycytidine + phosphate  (cytosol)
   Genes: ECTW09109_RS21915

9. Deoxycytidine Deaminase, EC 3.5.4.5
   Deoxycytidine + H2O + H+ => Deoxyuridine + Ammonium  (cytosol)
   Genes: ECTW09109_RS10795

10. 5-Nucleotidase (CMP), EC 3.1.3.5, 3.1.3.91
   CMP + H2O => Cytidine + phosphate  (cytosol)
   Genes: ECTW09109_RS21915

11. Cytidine Deaminase, EC 3.5.4.5
   Cytidine + H2O + H+ => Ammonium + Uridine  (cytosol)
   Genes: ECTW09109_RS10795

12. 5-Nucleotidase (dTMP), EC 3.1.3.35, 3.1.3.5, 3.1.3.89
   dTMP + H2O => phosphate + Thymidine  (cytosol)
   Genes: ECTW09109_RS21915

Subsystem: Pyrimidine catabolism